One subsystem of AGORA2 Salmonella enterica subsp enterica serovar Enteritidis str 08 0627, a genome-scale metabolic model of Salmonella enterica subsp enterica serovar Enteritidis str 08 0627, version 2.01: 18 reactions and 17 genes.

- L-aspartate + Water + O2 → Hydrogen peroxide + Ammonium + Oxaloacetate in the cytosol. L-aspartate oxidase (EC 1.4.3.16), encoded by YS7_RS0121760.
- L-aspartate + Fumarate → proton + Iminoaspartate + Succinate in the cytosol. L-aspartate oxidase (EC 1.4.3.16), no gene assigned.
- Dihydroxyacetone phosphate + Iminoaspartate → 2 Water + hydrogenphosphate + quinolinate(2-) in the cytosol. quinolinate synthase (EC 4.1.99.-), encoded by 1182761.3.551.peg.
- 2 proton + 5-Phospho-alpha-D-ribose 1-diphosphate + quinolinate(2-) → Carbon dioxide + Nicotinate D-ribonucleotide + Diphosphate in the cytosol. Nicotinate-Nucleotide Diphosphorylase (Carboxylating) (EC 2.4.2.19), encoded by 1182761.3.3471.peg.
- ATP + proton + Nicotinate D-ribonucleotide → Deamino-NAD+ + Diphosphate in the cytosol. Nicotinate-Nucleotide Adenylyltransferase (EC 2.7.7.1, 2.7.7.18), encoded by 1182761.3.647.peg.
- ATP + Deamino-NAD+ + Ammonium → AMP + proton + Nicotinamide adenine dinucleotide + Diphosphate in the cytosol. NAD synthase (nh3) (EC 6.3.1.5, 6.3.5.1), encoded by 1182761.3.371.peg.
- 5,6-Dimethylbenzimidazole + Nicotinate D-ribonucleotide → N1-(5-Phospho-alpha-D-ribosyl)-5,6-dimethylbenzimidazole + proton + Nicotinate in the cytosol. Nicotinate-nucleotide dimethylbenzimidazole phosphoribosyltransferase (EC 2.4.2.21), encoded by YS7_RS0119850.
- proton + Nicotinate + 5-Phospho-alpha-D-ribose 1-diphosphate → Nicotinate D-ribonucleotide + Diphosphate in the cytosol. NAPRTase (EC 2.4.2.11), encoded by YS7_RS0107130.
- Water + Nicotinate D-ribonucleotide → Nicotinate D-ribonucleoside + hydrogenphosphate in the cytosol. Nicotinate D-Ribonucleotide Phosphohydrolase (EC 3.1.3.-, 3.1.3.5), encoded by YS7_RS0116500 or YS7_RS0114745.
- proton + Nicotinate + alpha-D-Ribose 1-phosphate ⇌ Nicotinate D-ribonucleoside + hydrogenphosphate in the cytosol. nucleotide phosphatase (EC 2.4.2.1), encoded by YS7_RS0115050.
- L-aspartate + O2 → Hydrogen peroxide + proton + Iminoaspartate in the cytosol. L-aspartate oxidase (EC 1.4.3.16), encoded by 1182761.3.4377.peg.
- ATP + Nicotinamide adenine dinucleotide → ADP + proton + Nicotinamide adenine dinucleotide phosphate in the cytosol. NAD Kinase (EC 2.7.1.23), encoded by YS7_RS0111070.
- dTTP + Nicotinamide adenine dinucleotide → dTDP + proton + Nicotinamide adenine dinucleotide phosphate in the cytosol. NAD kinase (dTTP) (EC 2.7.1.23), encoded by YS7_RS0111070.
- ATP + proton + NMN → Nicotinamide adenine dinucleotide + Diphosphate in the cytosol. nicotinamide-nucleotide adenylyltransferase (EC 2.7.7.1, 2.7.7.18), encoded by YS7_RS0115020.
- ADP + proton + NMN → ATP + N-Ribosylnicotinamide in the cytosol. NMN phosphatase (EC 3.1.3.2), encoded by YS7_RS0115020.
- hydrogenphosphate + N-Ribosylnicotinamide ⇌ proton + Nicotinamide + alpha-D-Ribose 1-phosphate in the cytosol. Purine-Nucleoside Phosphorylase (EC 2.4.2.-, 2.4.2.1), encoded by YS7_RS0115050.
- Water + Nicotinamide → Nicotinate + Ammonium in the cytosol. nicotinamidase (EC 3.5.1.19), encoded by YS7_RS0101940.
- Nicotinamide adenine dinucleotide + Nicotinamide adenine dinucleotide phosphate - reduced ⇌ Nicotinamide adenine dinucleotide - reduced + Nicotinamide adenine dinucleotide phosphate in the cytosol. NAD(P) transhydrogenase (B-specific) (EC 1.6.1.1), encoded by YS7_RS0116375 or YS7_RS0101000 or YS7_RS0100995.

Subsystem: NAD metabolism